Cyanoamino acid metabolism - Escherichia coli O17:K52:H18 UMN026 (ExPEC)
KEGG pathway eum00460
Organism: Escherichia coli O17:K52:H18 UMN026 (ExPEC) (Prokaryotes > Bacteria > Enterobacteria > Escherichia)
The steps and any description are KEGG's general ones. This genome's genes are matched to them by orthology.
Class: Metabolism > Metabolism of other amino acids

[Reactions]
- L-Aspartate => L-Asparagine. ATP + L-Aspartate + Ammonia <=> AMP + Diphosphate + L-Asparagine (R00483, EC 6.3.1.1). Catalysed by aspartate--ammonia ligase: asnA (ECUMN_4274).
- L-Asparagine => L-Aspartate. L-Asparagine + H2O <=> L-Aspartate + Ammonia (R00485, EC 3.5.1.1). Catalysed by L-asparaginase: ansA (ECUMN_2056), ansB (ECUMN_3312); L-asparaginase / beta-aspartyl-peptidase: iaaA (ECUMN_1016).
- 3-Cyano-L-alanine => gamma-Glutamyl-beta-cyanoalanine. 3-Cyano-L-alanine + L-Glutamate <=> gamma-Glutamyl-beta-cyanoalanine + H2O (R03970, EC 2.3.2.2). Catalysed by gamma-glutamyltranspeptidase / glutathione hydrolase: ggt (ECUMN_3909).
- 3-Aminopropiononitrile => gamma-Glutamyl-beta-aminopropiononitrile. 3-Aminopropiononitrile + L-Glutamate <=> gamma-Glutamyl-beta-aminopropiononitrile + H2O (R03971, EC 2.3.2.2). Catalysed by gamma-glutamyltranspeptidase / glutathione hydrolase: ggt.
- Dhurrin => (S)-4-Hydroxymandelonitrile. Dhurrin + H2O <=> (S)-4-Hydroxymandelonitrile + beta-D-Glucose (R10035, EC 3.2.1.21). Catalysed by beta-glucosidase: bglX (ECUMN_2466).
- Glycine <=> L-Serine. 5,10-Methylenetetrahydrofolate + Glycine + H2O <=> Tetrahydrofolate + L-Serine (R00945, EC 2.1.2.1). Catalysed by glycine hydroxymethyltransferase: glyA (ECUMN_2871).
- Prunasin => Mandelonitrile. Prunasin + H2O <=> Mandelonitrile + D-Glucose (R02558, EC 3.2.1.21). Catalysed by beta-glucosidase: bglX.
- Amygdalin => Prunasin. Prunasin + D-Glucose <=> Amygdalin + H2O (R02985, EC 3.2.1.21). Catalysed by beta-glucosidase: bglX.
- Lotaustralin => (2R)-2-Hydroxy-2-methylbutanenitrile. Lotaustralin + H2O <=> (2R)-2-Hydroxy-2-methylbutanenitrile + beta-D-Glucose (R10039, EC 3.2.1.21). Catalysed by beta-glucosidase: bglX.
- Linamarin => Acetone cyanohydrin. Linamarin + H2O <=> Acetone cyanohydrin + beta-D-Glucose (R10040, EC 3.2.1.21). Catalysed by beta-glucosidase: bglX.

[Compounds on the reference map, across all species]
Ammonia; Glycine; L-Aspartate; L-Serine; L-Phenylalanine; L-Tyrosine; L-Cysteine; L-Asparagine; L-Valine; Glutamate; L-Isoleucine; Formamide; Mandelonitrile; Prunasin; Hydrogen cyanide; Alanine; Linamarin; 3-Cyano-L-alanine; Acetone cyanohydrin; N-Hydroxy-L-tyrosine; (E)-2-Methylpropanal oxime; (S)-4-Hydroxymandelonitrile; (E)-4-Hydroxyphenylacetaldoxime; Dhurrin; 3-Aminopropiononitrile; gamma-Glutamyl-beta-cyanoalanine; alpha-Aminopropiononitrile; gamma-Amino-gamma-cyanobutanoate; gamma-Glutamyl-beta-aminopropiononitrile; Amygdalin; Lotaustralin; N,N-Dihydroxy-L-tyrosine; Phenylacetonitrile; (Z)-Phenylacetaldehyde oxime; (2R)-2-Hydroxy-2-methylbutanenitrile; (E)-2-Methylbutanal oxime; N-Hydroxy-L-phenylalanine; (E)-Phenylacetaldoxime; N,N-Dihydroxy-L-phenylalanine; N-Hydroxy-L-isoleucine; N,N-Dihydroxy-L-isoleucine; (Z)-2-Methylbutanal oxime; N-Hydroxy-L-valine; N,N-Dihydroxy-L-valine; (Z)-2-Methylpropanal oxime

[Related pathways]
- Alanine, aspartate and glutamate metabolism; Glycine, serine and threonine metabolism; Cysteine and methionine metabolism; Valine, leucine and isoleucine biosynthesis; Tyrosine metabolism; Phenylalanine metabolism; beta-Alanine metabolism; Selenocompound metabolism; D-Amino acid metabolism; Glutathione metabolism; Nitrogen metabolism
